Organism: Saccharomyces cerevisiae
Category: Metabolite Pathway / Metabolic

Summary:
The biosynthesis of cardiolipin (CL) begins in the endoplasmic reticulum. Glycerone phosphate interacts with an NADPH resulting in the release of NADP and glycerol 3-phosphate. Glycerol 3-phosphate reacts with glycerol-3-phosphate O-acyltransferase resulting in the release of 1-acyl-sn-glycerol 3-phosphate (lysophosphatidic acid or LysoPA). The resulting compound reacts with an acyl-CoA via lysophosphatidate acyltransferase, resulting in the release of a phosphatidic acid (PA or 1,2-diacyl-sn-glycerol 3-phosphate). Phosphatidic acid is transported to the mitochondrial outer membrane. Once in, it gets transported into the mitochondrial inner membrane. The phosphatidic acid reacts with cytidine triphosphate through a phosphatidate cytidyltransferase resulting in the release of a CDP-diacylglycerol (CDP-DG). The resulting compound reacts with a glycerol 3-phosphate through a CDP-diacylglycerol-glycerol-3-phosphate 3-phosphatidyltransferase resulting in the release of cytidine monophosphate and phosphatidylglycerophosphate (PGP). PGP reacts with phosphatidylglycerophosphatase GEP4 resulting in the release of phosphatidylglycerol (PG). PG reacts with a CDP-DG through a cardiolipin synthase resulting in the release of CL and cytidine monophosphate. Cardiolipin remodelling begins with the removal of an acyl chain to form 1-monolysocardiolipin (1-MLCL) via the lipase Cld1p. This is followed by the enzyme Taz1p transferring an acyl chain from a phospholipid (e.g. phosphatidylcholine) to reform cardiolipin.

Proteins:
Glycerol-3-phosphate O-acyltransferase 2 (GPT2, P36148); Glycerol-3-phosphate O-acyltransferase 1 (SCT1, P32784); acyl-CoA:lyso-phospholipid acyltransferase (ALE1, Q08548); Probable 1-acyl-sn-glycerol-3-phosphate acyltransferase (SLC1, P33333); Lipase 4 (TGL4, P36165); Lysophosphatidic acid:oleoyl-CoA acyltransferase 1 (LOA1, Q06508); Lipase 5 (TGL5, Q12043); CDP-diacylglycerol--glycerol-3-phosphate 3-phosphatidyltransferase (PGS1, P25578); Phosphatidate cytidylyltransferase, mitochondrial (TAM41, P53230); Phosphatidylglycerophosphatase GEP4, mitochondrial (GEP4, P38812); Protein UPS1, mitochondrial (UPS1, Q05776); Mitochondrial distribution and morphology protein 34 (MDM34, P53083); Phosphatidate cytidylyltransferase (CDS1, P38221); Mitochondrial distribution and morphology protein 35 (MDM35, O60200); Maintenance of mitochondrial morphology protein 1 (MMM1, P41800); Mitochondrial distribution and morphology protein 10 (MDM10, P18409); Mitochondrial distribution and morphology protein 12 (MDM12, Q92328); Cardiolipin synthase (CMP-forming) (CRD1, Q07560); lipase Cldp1 (CENPK1137D_3078, N1P9W4); transacylase Taz1p (CENPK1137D_1833, N1NWI7)

Metabolites:
(2E)-Hexadecenoyl-CoA; 1-MLCL(0:0/16:0/16:0/16:0); 1-palmitoylglycerol 3-phosphate; 2-MLCL(16:0/16:0/16:0/0:0); CDP-DG(15:1(9Z)/15:1(11Z)); CDP-DG(16:1(9Z)/22:1(9Z)); CL(15:1(9Z)/15:1(11Z)/16:1(9Z)/22:1(9Z)); Coenzyme A; Cytidine monophosphate; Cytidine triphosphate; Glycerol 3-phosphate; Glycerone phosphate; Hydrogen Ion; NADP; NADPH; PA(15:1(9Z)/15:1(11Z)); PG(15:1(9Z)/15:1(11Z)); PGP(15:1(9Z)/15:1(11Z)); Palmityl-CoA; Phosphate; Pyrophosphate; Water

Reactions:
1. Hydrogen Ion + Glycerone phosphate + NADPH => NADP + Glycerol 3-phosphate
2. (2E)-Hexadecenoyl-CoA + Glycerol 3-phosphate => Coenzyme A + 1-palmitoylglycerol 3-phosphate; catalyst: Glycerol-3-phosphate O-acyltransferase (GPT2, SCT1)
3. Palmityl-CoA + 1-palmitoylglycerol 3-phosphate => Coenzyme A + PA(15:1(9Z)/15:1(11Z)); catalyst: oleoyl-CoA: lysophosphatidate acyltransferase (LOA1, ALE1, TGL4, SLC1, TGL5)
4. Transport: PA(15:1(9Z)/15:1(11Z)) [Mitochondrial Outer Membrane] => PA(15:1(9Z)/15:1(11Z)) [Inner Membrane]; transporter: Ups1/Mdm35p heterodimer (UPS1, MDM35)
5. Transport: PA(15:1(9Z)/15:1(11Z)) [Endoplasmic Reticulum] => PA(15:1(9Z)/15:1(11Z)) [Mitochondrial Outer Membrane]; transporter: ERMES COMPLEX (MMM1, MDM12, MDM10, MDM34)
6. PA(15:1(9Z)/15:1(11Z)) + Cytidine triphosphate + Hydrogen Ion => CDP-DG(15:1(9Z)/15:1(11Z)) + Pyrophosphate; catalyst: Phosphatidate cytidylyltransferase (CDS1, TAM41); EC 2.7.7.41
7. CDP-DG(15:1(9Z)/15:1(11Z)) + Glycerol 3-phosphate => Cytidine monophosphate + Hydrogen Ion + PGP(15:1(9Z)/15:1(11Z)); catalyst: CDP-diacylglycerol--glycerol-3-phosphate 3-phosphatidyltransferase (PGS1); EC 2.7.8.5
8. Water + PGP(15:1(9Z)/15:1(11Z)) => PG(15:1(9Z)/15:1(11Z)) + Phosphate; catalyst: Phosphatidylglycerophosphatase GEP4, mitochondrial (GEP4); EC 3.1.3.27
9. PG(15:1(9Z)/15:1(11Z)) + CDP-DG(16:1(9Z)/22:1(9Z)) => Cytidine monophosphate + CL(15:1(9Z)/15:1(11Z)/16:1(9Z)/22:1(9Z)) + Hydrogen Ion; catalyst: Cardiolipin synthase (CMP-forming) (CRD1); EC 2.7.8.41
10. CL(15:1(9Z)/15:1(11Z)/16:1(9Z)/22:1(9Z)) => CL(15:1(9Z)/15:1(11Z)/16:1(9Z)/22:1(9Z)) (the change is not specified)
11. CL(15:1(9Z)/15:1(11Z)/16:1(9Z)/22:1(9Z)) => 1-MLCL(0:0/16:0/16:0/16:0); catalyst: lipase Cldp1 (CENPK1137D_3078)
12. 1-MLCL(0:0/16:0/16:0/16:0) => 2-MLCL(16:0/16:0/16:0/0:0)
13. 2-MLCL(16:0/16:0/16:0/0:0) => 2-MLCL(16:0/16:0/16:0/0:0) (the change is not specified)
14. 2-MLCL(16:0/16:0/16:0/0:0) => CL(15:1(9Z)/15:1(11Z)/16:1(9Z)/22:1(9Z)); catalyst: transacylase Taz1p (CENPK1137D_1833)

References:
PMID 8196651, PMID 7961476, PMID 15210723, PMID 7476212, PMID 8789261, PMID 9169874, PMID 11544256, PMID 8196765, PMID 24374639, PMID 7608137, PMID 1332308, PMID 8972579, PMID 8203164

Pathway: Cardiolipin Biosynthesis CL(15:1(9Z)/15:1(11Z)/16:1(9Z)/22:1(9Z)) (SMP0011304, PW012162)